# Cardiolipin Biosynthesis CL(i-12:0/i-20:0/a-15:0/i-19:0) (SMP0053696, PW054604)

Organism: Homo sapiens
Category: Disease

## Summary
Cardiolipin (CL) is an important component of the inner mitochondrial membrane where it constitutes about 20% of the total lipid composition. It is essential for the optimal function of numerous enzymes that are involved in mitochondrial energy metabolism. (Wikipedia) Cardiolipin biosynthesis occurs mainly in the mitochondria, but there also exists an alternative synthesis route for CDP-diacylglycerol that takes place in the endoplasmic reticulum. This second route may supplement this pathway. All membrane-localized enzymes are coloured dark green in the image. First, dihydroxyacetone phosphate (or glycerone phosphate) from glycolysis is used by the cytosolic enzyme glycerol-3-phosphate dehydrogenase [NAD(+)] to synthesize sn-glycerol 3-phosphate. Second, the mitochondrial outer membrane enzyme glycerol-3-phosphate acyltransferase esterifies an acyl-group to the sn-1 position of sn-glycerol 3-phosphate to form 1-acyl-sn-glycerol 3-phosphate (lysophosphatidic acid or LPA). Third, the enzyme 1-acyl-sn-glycerol-3-phosphate acyltransferase converts LPA into phosphatidic acid (PA or 1,2-diacyl-sn-glycerol 3-phosphate) by esterifying an acyl-group to the sn-2 position of the glycerol backbone. PA is then transferred to the inner mitochondrial membrane to continue cardiolipin synthesis. Fourth, magnesium-dependent phosphatidate cytidylyltransferase catalyzes the conversion of PA into CDP-diacylglycerol. Fifth, CDP-diacylglycerol--glycerol-3-phosphate 3-phosphatidyltransferase synthesizes phosphatidylglycerophosphate (PGP). Sixth, phosphatidylglycerophosphatase and protein-tyrosine phosphatase dephosphorylates PGP to form phosphatidylglycerol (PG). Last, cardiolipin synthase catalyzes the synthesis of cardiolipin by transferring a phosphatidyl group from a second CDP-diacylglycerol to PG. It requires a divalent metal cation cofactor. Newly synthesized cardiolipins undergo remodeling, a process carried out by the enzyme tafazzin. A mutated tafazzin gene disrupts this post-synthetic remodeling and causes Barth syndrome (BTHS), an X-linked human disease (PMID: 16973164). BTHS patients seem to lack acyl specificity and consequently, many potential cardiolipin species can exist (PMID: 16226238).

## Reactions and transport
1. NADH + Dihydroxyacetone phosphate + Hydrogen Ion => NAD + Glycerol 3-phosphate; enzyme: Glycerol-3-phosphate dehydrogenase [NAD(+)], cytoplasmic (GPD1)
2. Isododecanoyl-CoA + Glycerol 3-phosphate => Coenzyme A + LPA(i-12:0/0:0); enzyme: Glycerol-3-phosphate acyltransferase 1, mitochondrial (GPAM)
3. LPA(i-12:0/0:0) + Isoeicosanoyl-CoA => Coenzyme A + PA(i-12:0/i-20:0); enzyme: 1-acyl-sn-glycerol-3-phosphate acyltransferase epsilon (AGPAT5)
4. Cytidine triphosphate + PA(i-12:0/i-20:0) => CDP-DG(i-12:0/i-20:0) + Pyrophosphate; enzyme: Phosphatidate cytidylyltransferase 2 (CDS2); EC 2.7.7.41
5. CDP-DG(i-12:0/i-20:0) + Glycerol 3-phosphate => Cytidine monophosphate + PGP(i-12:0/i-20:0); enzyme: CDP-diacylglycerol--glycerol-3-phosphate 3-phosphatidyltransferase, mitochondrial (PGS1); EC 2.7.8.5
6. Water + PGP(i-12:0/i-20:0) => Phosphate + PG(i-12:0/i-20:0); enzyme: Phosphatidylglycerophosphatase and protein-tyrosine phosphatase 1 (PTPMT1)
7. CDP-DG(a-15:0/i-19:0) + PG(i-12:0/i-20:0) => Cytidine monophosphate + CL(i-12:0/i-20:0/a-15:0/i-19:0); enzyme: Cardiolipin synthase (CRLS1)

## Linked pathways
Glycolysis via Dihydroxyacetone phosphate

## Proteins
Phosphatidate cytidylyltransferase 2 (CDS2, O95674); Cardiolipin synthase (CRLS1, Q9UJA2); CDP-diacylglycerol--glycerol-3-phosphate 3-phosphatidyltransferase, mitochondrial (PGS1, Q32NB8); Glycerol-3-phosphate acyltransferase 1, mitochondrial (GPAM, Q9HCL2); Glycerol-3-phosphate dehydrogenase [NAD(+)], cytoplasmic (GPD1, P21695); Phosphatidylglycerophosphatase and protein-tyrosine phosphatase 1 (PTPMT1, Q8WUK0); 1-acyl-sn-glycerol-3-phosphate acyltransferase epsilon (AGPAT5, Q9NUQ2)

## Metabolites
CDP-DG(a-15:0/i-19:0); CDP-DG(i-12:0/i-20:0); CL(i-12:0/i-20:0/a-15:0/i-19:0); Coenzyme A; Cytidine monophosphate; Cytidine triphosphate; Dihydroxyacetone phosphate; Glycerol 3-phosphate; Hydrogen Ion; Isododecanoyl-CoA; Isoeicosanoyl-CoA; LPA(i-12:0/0:0); NAD; NADH; PA(i-12:0/i-20:0); PG(i-12:0/i-20:0); PGP(i-12:0/i-20:0); Phosphate; Pyrophosphate; Water

## References
PMID 16678169, PMID 21173190, PMID 22409430, PMID 18238778, PMID 16460752, PMID 24549054, PMID 7772607, PMID 14702039, PMID 17974005